NAD Metabolism in an organism or community that the file does not name
Subsystem of iCBI665 (EarthToMooney/scRBA), a genome-scale metabolic model of an organism or community that the file does not name. It holds 5 reactions and 5 genes.
The model file names no subsystems; reactions are grouped by the subsystem or pathway that their identifiers have in BiGG, VMH, KEGG or MetaCyc, so a group may be only a fragment of its pathway.

- H2O + ATP + L Glutamine + Deamido NAD → PPi + 2 H plus + NAD + L Glutamate + AMP in the cytosol_0. Nicotinate-mononucleotide adenylyltransferase (EC 6.3.5.1), encoded by CLO1313_RS09620_CDS_1.
- Phosphate + N Ribosylnicotinamide ⇌ H plus + Ribose 1 phosphate + Nicotinamide in the cytosol_0. Purine nucleoside phosphorylase (EC 2.4.2.1), encoded by CLO1313_RS05375_CDS_1 or CLO1313_RS11880_CDS_1.
- Phosphate + Nicotinate D ribonucleoside ⇌ H plus + Ribose 1 phosphate + Niacin in the cytosol_0. Nucleotide phosphatase (EC 2.4.2.1), encoded by CLO1313_RS05375_CDS_1 or CLO1313_RS11880_CDS_1.
- H2O + Nicotinate ribonucleotide → Phosphate + Nicotinate D ribonucleoside in the cytosol_0. 5'-nucleotidase (EC 3.1.3.5), encoded by CLO1313_RS15375_CDS_1.
- ATP + Nicotinate D ribonucleoside → H plus + ADP + Nicotinate ribonucleotide in the cytosol_0. Nicotinate D-ribonucleotide synthase (ATP) (EC 2.7.1.173), encoded by CLO1313_RS08400_CDS_1.